Transport, periplasmatic in Helicobacter pylori GAM83T
Subsystem of AGORA2 Helicobacter pylori GAM83T, a genome-scale metabolic model of Helicobacter pylori GAM83T, version 2.01. It holds 213 reactions.
Reactions are grouped by the subsystem they have in other AGORA2 strains.

1. 7-Aminoclonazepam diffusion extracellular to periplasm
   7-Aminoclonazepam [extracellular] <=> 7-Aminoclonazepam [periplasm]

2. 7-Aminoclonazepam transport, reversible, hypothetical reaction, periplasmatic
   7-Aminoclonazepam [periplasm] <=> 7-Aminoclonazepam [cytoplasm]

3. acetoacetate diffusion extracellular to periplasm
   Acetoacetate [extracellular] <=> Acetoacetate [periplasm]

4. Acetoacetate Transport via Proton Symport, periplasmatic
   Acetoacetate [periplasm] + H+ [periplasm] <=> Acetoacetate [cytoplasm] + H+ [cytoplasm]

5. acetate diffusion extracellular to periplasm
   Acetate [extracellular] <=> Acetate [periplasm]

6. acetate transporter, periplasmatic
   Acetate [periplasm] <=> Acetate [cytoplasm]

7. Adenosylcobalamin diffusion extracellular to periplasm
   Adenosylcobalamin [extracellular] <=> Adenosylcobalamin [periplasm]

8. Adenosylcobalamin transport via ABC system, periplasmatic
   Adenosylcobalamin [periplasm] + ATP [cytoplasm] + H2O [cytoplasm] => Adenosylcobalamin [cytoplasm] + ADP [cytoplasm] + H+ [cytoplasm] + phosphate [cytoplasm]

9. 2-Oxoglutarate diffusion extracellular to periplasm
   2-Oxoglutarate [extracellular] <=> 2-Oxoglutarate [periplasm]

10. 2-oxoglutarate reversible transport via symport, periplasmatic
   2-Oxoglutarate [periplasm] + H+ [periplasm] <=> 2-Oxoglutarate [cytoplasm] + H+ [cytoplasm]

11. L-alanyl-L-aspartate diffusion extracellular to periplasm
   L-alanyl-L-aspartate [extracellular] <=> L-alanyl-L-aspartate [periplasm]

12. L-alanyl-L-aspartate transport via ABC system, periplasmatic
   L-alanyl-L-aspartate [periplasm] + ATP [cytoplasm] + H2O [cytoplasm] => ADP [cytoplasm] + L-alanyl-L-aspartate [cytoplasm] + H+ [cytoplasm] + phosphate [cytoplasm]

13. L-alanyl-L-glutamine diffusion extracellular to periplasm
   L-alanyl-L-glutamine [extracellular] <=> L-alanyl-L-glutamine [periplasm]

14. L-alanyl-L-glutamine transport via ABC system, periplasmatic
   L-alanyl-L-glutamine [periplasm] + ATP [cytoplasm] + H2O [cytoplasm] => ADP [cytoplasm] + L-alanyl-L-glutamine [cytoplasm] + H+ [cytoplasm] + phosphate [cytoplasm]

15. L-alanyl-L-glutamate diffusion extracellular to periplasm
   L-alanyl-L-glutamate [extracellular] <=> L-alanyl-L-glutamate [periplasm]

16. L-alanyl-L-glutamate transport via ABC system, periplasmatic
   L-alanyl-L-glutamate [periplasm] + ATP [cytoplasm] + H2O [cytoplasm] => ADP [cytoplasm] + L-alanyl-L-glutamate [cytoplasm] + H+ [cytoplasm] + phosphate [cytoplasm]

17. L-alanylglycine diffusion extracellular to periplasm
   L-alanylglycine [extracellular] <=> L-alanylglycine [periplasm]

18. L-alanylglycine transport via ABC system, periplasmatic
   L-alanylglycine [periplasm] + ATP [cytoplasm] + H2O [cytoplasm] => ADP [cytoplasm] + L-alanylglycine [cytoplasm] + H+ [cytoplasm] + phosphate [cytoplasm]

19. L-alanyl-L-histidine diffusion extracellular to periplasm
   L-alanyl-L-histidine [extracellular] <=> L-alanyl-L-histidine [periplasm]

20. L-alanyl-L-histidine transport via ABC system, periplasmatic
   L-alanyl-L-histidine [periplasm] + ATP [cytoplasm] + H2O [cytoplasm] => ADP [cytoplasm] + L-alanyl-L-histidine [cytoplasm] + H+ [cytoplasm] + phosphate [cytoplasm]

21. L-alanyl-L-leucine diffusion extracellular to periplasm
   L-alanyl-L-leucine [extracellular] <=> L-alanyl-L-leucine [periplasm]

22. L-alanyl-L-leucine transport via ABC system, periplasmatic
   L-alanyl-L-leucine [periplasm] + ATP [cytoplasm] + H2O [cytoplasm] => ADP [cytoplasm] + L-alanyl-L-leucine [cytoplasm] + H+ [cytoplasm] + phosphate [cytoplasm]

23. L-alanyl-L-threonine diffusion extracellular to periplasm
   L-alanyl-L-threonine [extracellular] <=> L-alanyl-L-threonine [periplasm]

24. L-alanyl-L-threonine transport via ABC system, periplasmatic
   L-alanyl-L-threonine [periplasm] + ATP [cytoplasm] + H2O [cytoplasm] => ADP [cytoplasm] + L-alanyl-L-threonine [cytoplasm] + H+ [cytoplasm] + phosphate [cytoplasm]

25. L-alanine diffusion extracellular to periplasm
   L-alanine [extracellular] <=> L-alanine [periplasm]

26. L-Alanine Reversible Transport via Proton Symport, periplasmatic
   L-alanine [periplasm] + H+ [periplasm] <=> L-alanine [cytoplasm] + H+ [cytoplasm]

27. 7-Amino Nitrozepam diffusion extracellular to periplasm
   7-Amino Nitrozepam [extracellular] <=> 7-Amino Nitrozepam [periplasm]

28. 7-Amino Nitrozepam transport, reversible, hypothetical reaction, periplasmatic
   7-Amino Nitrozepam [periplasm] <=> 7-Amino Nitrozepam [cytoplasm]

29. L-arginine diffusion extracellular to periplasm
   L-arginine [extracellular] <=> L-arginine [periplasm]

30. L arginine transport in via proton symport, periplasmatic
   L-arginine [periplasm] + H+ [periplasm] => L-arginine [cytoplasm] + H+ [cytoplasm]

31. L-asparagine diffusion extracellular to periplasm
   L-asparagine [extracellular] <=> L-asparagine [periplasm]

32. L-asparagine reversible transport via proton symport, periplasmatic
   L-asparagine [periplasm] + H+ [periplasm] <=> L-asparagine [cytoplasm] + H+ [cytoplasm]

33. L-aspartate diffusion extracellular to periplasm
   L-aspartate [extracellular] <=> L-aspartate [periplasm]

34. L-aspartate reversible transport via proton symport, periplasmatic
   L-aspartate [periplasm] + H+ [periplasm] <=> L-aspartate [cytoplasm] + H+ [cytoplasm]

35. Biotin diffusion extracellular to periplasm
   Biotin [extracellular] <=> Biotin [periplasm]

36. butyrate diffusion extracellular to periplasm
   Butyrate [extracellular] <=> Butyrate [periplasm]

37. Butyrate Transport via Proton Symport, Reversible, periplasmatic
   Butyrate [periplasm] + H+ [periplasm] <=> Butyrate [cytoplasm] + H+ [cytoplasm]

38. Benzamide transport via proton symport, periplasm
   Benzamide [periplasm] + H+ [periplasm] <=> Benzamide [cytoplasm] + H+ [cytoplasm]

39. beta-glucuronidase reaction product export Benzoate, periplasmatic
   benzoate [cytoplasm] => benzoate [periplasm]

40. benzoate diffusion extracellular to periplasm
   benzoate [extracellular] <=> benzoate [periplasm]

41. chenodeoxycholate diffusion extracellular to periplasm
   chenodeoxycholate [extracellular] <=> chenodeoxycholate [periplasm]

42. calcium(2+) diffusion extracellular to periplasm, EC 3.6.3.8
   calcium(2+) [extracellular] <=> calcium(2+) [periplasm]

43. Calcium transport via proton antiport, irreversible, periplasmatic
   calcium(2+) [periplasm] + H+ [cytoplasm] => calcium(2+) [cytoplasm] + H+ [periplasm]

44. L-cysteinylglycine diffusion extracellular to periplasm
   L-cysteinylglycine [extracellular] <=> L-cysteinylglycine [periplasm]

45. L-cysteinylglycine transport via ABC system, periplasmatic
   ATP [cytoplasm] + L-cysteinylglycine [periplasm] + H2O [cytoplasm] => ADP [cytoplasm] + L-cysteinylglycine [cytoplasm] + H+ [cytoplasm] + phosphate [cytoplasm]

46. Chloramphenicol diffusion extracellular to periplasm
   Chloramphenicol [extracellular] <=> Chloramphenicol [periplasm]

47. Chloramphenicol transport, reversible, hypothetical reaction, periplasmatic
   Chloramphenicol [periplasm] <=> Chloramphenicol [cytoplasm]

48. Cholate diffusion extracellular to periplasm
   Cholate [extracellular] <=> Cholate [periplasm]

49. Chloride diffusion extracellular to periplasm
   Chloride [extracellular] <=> Chloride [periplasm]

50. Major Facilitator(MFS) TCDB:2.A.1.14.6, periplasmatic
   Chloride [periplasm] <=> Chloride [cytoplasm]

51. carbon dioxide diffusion extracellular to periplasm
   CO2 [extracellular] <=> CO2 [periplasm]

52. CO2 Transporter via Diffusion, periplasmatic
   CO2 [periplasm] <=> CO2 [cytoplasm]

53. Co2+ diffusion extracellular to periplasm
   Co2+ [extracellular] <=> Co2+ [periplasm]

54. cobalt transport in/out via permease (no H+), periplasmatic
   Co2+ [cytoplasm] <=> Co2+ [periplasm]

55. Cu2+ diffusion extracellular to periplasm
   Cu2+ [extracellular] <=> Cu2+ [periplasm]

56. Copper transport via ABC system, periplasmatic
   ATP [cytoplasm] + Cu2+ [periplasm] + H2O [cytoplasm] => ADP [cytoplasm] + Cu2+ [cytoplasm] + H+ [cytoplasm] + phosphate [cytoplasm]

57. L-cysteine diffusion extracellular to periplasm
   L-cysteine [extracellular] <=> L-cysteine [periplasm]

58. L-cysteine reversible transport via proton symport, periplasmatic
   L-cysteine [periplasm] + H+ [periplasm] <=> L-cysteine [cytoplasm] + H+ [cytoplasm]

59. Clonazepam diffusion extracellular to periplasm
   Clonazepam [extracellular] <=> Clonazepam [periplasm]

60. Clonazepam transport, reversible, hypothetical reaction, periplasmatic
   Clonazepam [periplasm] <=> Clonazepam [cytoplasm]

61. deoxycholic acid diffusion extracellular to periplasm
   deoxycholic acid [extracellular] <=> deoxycholic acid [periplasm]

62. glycochenodeoxycholate diffusion extracellular to periplasm
   glycochenodeoxycholate [extracellular] <=> glycochenodeoxycholate [periplasm]

63. Fe2+ diffusion extracellular to periplasm
   Fe2+ [extracellular] <=> Fe2+ [periplasm]

64. iron (II) transport via ABC system, periplasmatic
   ATP [cytoplasm] + Fe2+ [periplasm] + H2O [cytoplasm] => ADP [cytoplasm] + Fe2+ [cytoplasm] + H+ [cytoplasm] + phosphate [cytoplasm]

65. Fe3+ diffusion extracellular to periplasm
   Fe3+ [extracellular] <=> Fe3+ [periplasm]

66. iron (III) transport via ABC system, periplasmatic, EC 3.6.3.30
   ATP [cytoplasm] + Fe3+ [periplasm] + H2O [cytoplasm] => ADP [cytoplasm] + Fe3+ [cytoplasm] + H+ [cytoplasm] + phosphate [cytoplasm]

67. Folate diffusion extracellular to periplasm
   Folate [extracellular] <=> Folate [periplasm]

68. FOLt, periplasmatic
   Folate [periplasm] + H+ [periplasm] <=> Folate [cytoplasm] + H+ [cytoplasm]

69. Fumarate diffusion extracellular to periplasm
   Fumarate [extracellular] <=> Fumarate [periplasm]

70. fumarate reversible transport via symport, periplasmatic
   Fumarate [periplasm] + H+ [periplasm] <=> Fumarate [cytoplasm] + H+ [cytoplasm]

71. D-Galactose diffusion extracellular to periplasm
   D-Galactose [extracellular] <=> D-Galactose [periplasm]

72. D-Galactose Transport via Proton Symport, periplasmatic
   D-Galactose [periplasm] + 2 H+ [periplasm] <=> D-Galactose [cytoplasm] + 2 H+ [cytoplasm]

73. Glycocholate diffusion extracellular to periplasm
   glycocholate [extracellular] <=> glycocholate [periplasm]

74. D-gluconate diffusion extracellular to periplasm
   D-gluconate [extracellular] <=> D-gluconate [periplasm]

75. D-gluconate transport via proton symport, reversible, periplasmatic
   D-gluconate [periplasm] + H+ [periplasm] <=> D-gluconate [cytoplasm] + H+ [cytoplasm]

76. D-glucose diffusion extracellular to periplasm
   D-glucose [extracellular] <=> D-glucose [periplasm]

77. D-glucose transport in via proton symport, periplasmatic
   D-glucose [periplasm] + H+ [periplasm] => D-glucose [cytoplasm] + H+ [cytoplasm]

78. L-glutamine diffusion extracellular to periplasm
   L-glutamine [extracellular] <=> L-glutamine [periplasm]

79. L-glutamate diffusion extracellular to periplasm
   L-glutamate [extracellular] <=> L-glutamate [periplasm]

80. Na+/glutamate symport (reversible), periplasmatic
   L-glutamate [periplasm] + Sodium [periplasm] <=> L-glutamate [cytoplasm] + Sodium [cytoplasm]

81. Glycyl-L-asparagine diffusion extracellular to periplasm
   Glycyl-L-asparagine [extracellular] <=> Glycyl-L-asparagine [periplasm]

82. Glycyl-L-asparagine transport via ABC system, periplasmatic
   ATP [cytoplasm] + Glycyl-L-asparagine [periplasm] + H2O [cytoplasm] => ADP [cytoplasm] + Glycyl-L-asparagine [cytoplasm] + H+ [cytoplasm] + phosphate [cytoplasm]

83. Glycyl-L-aspartate diffusion extracellular to periplasm
   Glycyl-L-aspartate [extracellular] <=> Glycyl-L-aspartate [periplasm]

84. Glycyl-L-aspartate transport via ABC system, periplasmatic
   ATP [cytoplasm] + Glycyl-L-aspartate [periplasm] + H2O [cytoplasm] => ADP [cytoplasm] + Glycyl-L-aspartate [cytoplasm] + H+ [cytoplasm] + phosphate [cytoplasm]

85. glycine betaine diffusion extracellular to periplasm
   glycine betaine [extracellular] <=> glycine betaine [periplasm]

86. Glycine betaine transport via ABC system, periplasmatic
   ATP [cytoplasm] + glycine betaine [periplasm] + H2O [cytoplasm] => ADP [cytoplasm] + glycine betaine [cytoplasm] + H+ [cytoplasm] + phosphate [cytoplasm]

87. Gly-Cys diffusion extracellular to periplasm
   Gly-Cys [extracellular] <=> Gly-Cys [periplasm]

88. Gly-Cys ABC transporter, periplasmatic
   ATP [cytoplasm] + Gly-Cys [periplasm] + H2O [cytoplasm] => ADP [cytoplasm] + Gly-Cys [cytoplasm] + H+ [cytoplasm] + phosphate [cytoplasm]

89. Glycerol diffusion extracellular to periplasm
   Glycerol [extracellular] <=> Glycerol [periplasm]

90. Glycerol Transport via Channel, periplasmatic
   Glycerol [cytoplasm] <=> Glycerol [periplasm]

91. Glycyl-L-glutamine diffusion extracellular to periplasm
   Glycyl-L-glutamine [extracellular] <=> Glycyl-L-glutamine [periplasm]

92. Glycyl-L-glutamine transport via ABC system, periplasmatic
   ATP [cytoplasm] + Glycyl-L-glutamine [periplasm] + H2O [cytoplasm] => ADP [cytoplasm] + Glycyl-L-glutamine [cytoplasm] + H+ [cytoplasm] + phosphate [cytoplasm]

93. Glycyl-L-glutamate diffusion extracellular to periplasm
   Glycyl-L-glutamate [extracellular] <=> Glycyl-L-glutamate [periplasm]

94. Glycyl-L-glutamate transport via ABC system, periplasmatic
   ATP [cytoplasm] + Glycyl-L-glutamate [periplasm] + H2O [cytoplasm] => ADP [cytoplasm] + Glycyl-L-glutamate [cytoplasm] + H+ [cytoplasm] + phosphate [cytoplasm]

95. Glycylleucine diffusion extracellular to periplasm
   Glycylleucine [extracellular] <=> Glycylleucine [periplasm]

96. Transport of Glycylleucine by the Apical Pept1 Amino Acid Transporters, periplasmatic
   Glycylleucine [periplasm] + H+ [periplasm] => Glycylleucine [cytoplasm] + H+ [cytoplasm]

97. Glycyl-L-methionine diffusion extracellular to periplasm
   Glycyl-L-methionine [extracellular] <=> Glycyl-L-methionine [periplasm]

98. Glycyl-L-methionine transport via ABC system, periplasmatic
   ATP [cytoplasm] + Glycyl-L-methionine [periplasm] + H2O [cytoplasm] => ADP [cytoplasm] + Glycyl-L-methionine [cytoplasm] + H+ [cytoplasm] + phosphate [cytoplasm]

99. Glycylphenylalanine diffusion extracellular to periplasm
   Glycylphenylalanine [extracellular] <=> Glycylphenylalanine [periplasm]

100. Glycyl-L-phenylalanine transport via ABC system, periplasmatic
   ATP [cytoplasm] + Glycylphenylalanine [periplasm] + H2O [cytoplasm] => ADP [cytoplasm] + Glycylphenylalanine [cytoplasm] + H+ [cytoplasm] + phosphate [cytoplasm]

101. Glycylproline diffusion extracellular to periplasm
   Glycylproline [extracellular] <=> Glycylproline [periplasm]

102. Glycyl-L-proline transport via ABC system, periplasmatic
   ATP [cytoplasm] + Glycylproline [periplasm] + H2O [cytoplasm] => ADP [cytoplasm] + Glycylproline [cytoplasm] + H+ [cytoplasm] + phosphate [cytoplasm]

103. Glycyl-L-tyrosine diffusion extracellular to periplasm
   Glycyl-L-tyrosine [extracellular] <=> Glycyl-L-tyrosine [periplasm]

104. Glycyl-L-tyrosine transport via ABC system, periplasmatic
   ATP [cytoplasm] + Glycyl-L-tyrosine [periplasm] + H2O [cytoplasm] => ADP [cytoplasm] + Glycyl-L-tyrosine [cytoplasm] + H+ [cytoplasm] + phosphate [cytoplasm]

105. Glycine diffusion extracellular to periplasm
   Glycine [extracellular] <=> Glycine [periplasm]

106. Water diffusion extracellular to periplasm
   H2O [extracellular] <=> H2O [periplasm]

107. H2O Transport via Diffusion, periplasmatic
   H2O [periplasm] <=> H2O [cytoplasm]

108. Hydrogen sulfide diffusion extracellular to periplasm
   Hydrogen sulfide [extracellular] <=> Hydrogen sulfide [periplasm]

109. h2s transport (diffusion), periplasmatic
   Hydrogen sulfide [periplasm] <=> Hydrogen sulfide [cytoplasm]

110. L-histidine diffusion extracellular to periplasm
   L-histidine [extracellular] <=> L-histidine [periplasm]

111. L-histidine reversible transport via proton symport, periplasmatic
   H+ [periplasm] + L-histidine [periplasm] <=> H+ [cytoplasm] + L-histidine [cytoplasm]

112. Hypoxanthine diffusion extracellular to periplasm
   Hypoxanthine [extracellular] <=> Hypoxanthine [periplasm]

113. Hypoxanthine Transport, periplasmatic
   Hypoxanthine [periplasm] <=> Hypoxanthine [cytoplasm]

114. proton diffusion extracellular to periplasm
   H+ [extracellular] <=> H+ [periplasm]

115. L-isoleucine diffusion extracellular to periplasm
   L-isoleucine [extracellular] <=> L-isoleucine [periplasm]

116. L-isoleucine reversible transport via proton symport, periplasmatic
   H+ [periplasm] + L-isoleucine [periplasm] <=> H+ [cytoplasm] + L-isoleucine [cytoplasm]

117. potassium diffusion extracellular to periplasm
   potassium [extracellular] <=> potassium [periplasm]

118. potassium transport via uniport reversible (facilitated diffusion), periplasmatic
   potassium [periplasm] <=> potassium [cytoplasm]

119. ZN2t4, periplasmatic
   H+ [periplasm] + potassium [periplasm] + Zinc [cytoplasm] <=> H+ [cytoplasm] + potassium [cytoplasm] + Zinc [periplasm]

120. Zinc diffusion extracellular to periplasm
   Zinc [extracellular] <=> Zinc [periplasm]

121. L-lactate diffusion extracellular to periplasm
   L-lactate [extracellular] <=> L-lactate [periplasm]

122. L-Lactate Reversible Transport via Proton Symport, periplasmatic
   H+ [periplasm] + L-lactate [periplasm] <=> H+ [cytoplasm] + L-lactate [cytoplasm]

123. L-leucine diffusion extracellular to periplasm
   L-leucine [extracellular] <=> L-leucine [periplasm]

124. L-leucine reversible transport via proton symport, periplasmatic
   H+ [periplasm] + L-leucine [periplasm] <=> H+ [cytoplasm] + L-leucine [cytoplasm]

125. L-lysine diffusion extracellular to periplasm
   L-lysine [extracellular] <=> L-lysine [periplasm]

126. L-lysine transport out via proton antiport (cytoplasm to extracellular), periplasmatic
   H+ [periplasm] + L-lysine [cytoplasm] => H+ [cytoplasm] + L-lysine [periplasm]

127. Glycodeoxycholic Acid diffusion extracellular to periplasm
   Glycodeoxycholic Acid [extracellular] <=> Glycodeoxycholic Acid [periplasm]

128. (S)-malate(2-) diffusion extracellular to periplasm
   L-malate [extracellular] <=> L-malate [periplasm]

129. na1[c]/malate symporter, periplasmatic
   L-malate [periplasm] + Sodium [periplasm] <=> L-malate [cytoplasm] + Sodium [cytoplasm]

130. L-malate reversible transport via proton symport, periplasmatic
   H+ [periplasm] + L-malate [periplasm] <=> H+ [cytoplasm] + L-malate [cytoplasm]

131. L-methionyl-L-alanine diffusion extracellular to periplasm
   L-methionyl-L-alanine [extracellular] <=> L-methionyl-L-alanine [periplasm]

132. L-methionyl-L-alanine transport via ABC system, periplasmatic
   ATP [cytoplasm] + H2O [cytoplasm] + L-methionyl-L-alanine [periplasm] => ADP [cytoplasm] + H+ [cytoplasm] + L-methionyl-L-alanine [cytoplasm] + phosphate [cytoplasm]

133. L-methionine-R-sulfoxide diffusion extracellular to periplasm
   L-methionine-R-sulfoxide [extracellular] <=> L-methionine-R-sulfoxide [periplasm]

134. L-methionine R-oxide transport via ABC system, periplasmatic
   ATP [cytoplasm] + H2O [cytoplasm] + L-methionine-R-sulfoxide [periplasm] => ADP [cytoplasm] + H+ [cytoplasm] + L-methionine-R-sulfoxide [cytoplasm] + phosphate [cytoplasm]

135. L-Methionine Sulfoxide diffusion extracellular to periplasm
   L-Methionine Sulfoxide [extracellular] <=> L-Methionine Sulfoxide [periplasm]

136. L-methionine S-oxide transport via ABC system, periplasmatic
   ATP [cytoplasm] + H2O [cytoplasm] + L-Methionine Sulfoxide [periplasm] => ADP [cytoplasm] + H+ [cytoplasm] + L-Methionine Sulfoxide [cytoplasm] + phosphate [cytoplasm]

137. D-Methionine diffusion extracellular to periplasm
   D-Methionine [extracellular] <=> D-Methionine [periplasm]

138. D-methionine transport via ABC system, periplasmatic
   ATP [cytoplasm] + H2O [cytoplasm] + D-Methionine [periplasm] => ADP [cytoplasm] + H+ [cytoplasm] + D-Methionine [cytoplasm] + phosphate [cytoplasm]

139. L-methionine diffusion extracellular to periplasm
   L-methionine [extracellular] <=> L-methionine [periplasm]

140. L-methionine transport via ABC system, periplasmatic
   ATP [cytoplasm] + H2O [cytoplasm] + L-methionine [periplasm] => ADP [cytoplasm] + H+ [cytoplasm] + L-methionine [cytoplasm] + phosphate [cytoplasm]

141. magnesium diffusion extracellular to periplasm
   magnesium [extracellular] <=> magnesium [periplasm]

142. magnesium transport via ABC system, periplasmatic
   ATP [cytoplasm] + H2O [cytoplasm] + magnesium [periplasm] => ADP [cytoplasm] + H+ [cytoplasm] + magnesium [cytoplasm] + phosphate [cytoplasm]

143. magnesium transport in/out via permease (no H+), periplasmatic
   magnesium [cytoplasm] <=> magnesium [periplasm]

144. Menaquinone Secretion/ Uptake (Menaquinone 8), periplasmatic
   Menaquinone 8 [cytoplasm] <=> Menaquinone 8 [periplasm]

145. Menaquinone 8 diffusion extracellular to periplasm
   Menaquinone 8 [extracellular] <=> Menaquinone 8 [periplasm]

146. Mn2+ diffusion extracellular to periplasm
   Mn2+ [extracellular] <=> Mn2+ [periplasm]

147. manganese transport in via proton symport, periplasmatic
   H+ [periplasm] + Mn2+ [periplasm] => H+ [cytoplasm] + Mn2+ [cytoplasm]

148. Sodium diffusion extracellular to periplasm
   Sodium [extracellular] <=> Sodium [periplasm]

149. Nicotinic acid transport by proton symport reversible, periplasmatic
   H+ [cytoplasm] + Nicotinate [cytoplasm] <=> H+ [periplasm] + Nicotinate [periplasm]

150. Nicotinate diffusion extracellular to periplasm
   Nicotinate [extracellular] <=> Nicotinate [periplasm]

151. nark, periplasmatic
   Nitrite [cytoplasm] => Nitrite [periplasm]

152. Nitrite diffusion extracellular to periplasm
   Nitrite [extracellular] <=> Nitrite [periplasm]

153. sodium transport out via proton antiport, periplasmatic
   H+ [periplasm] + Sodium [cytoplasm] => H+ [cytoplasm] + Sodium [periplasm]

154. Nicotinamide transport by proton symport reversible, periplasmatic
   H+ [cytoplasm] + Nicotinamide [cytoplasm] <=> H+ [periplasm] + Nicotinamide [periplasm]

155. Nicotinamide diffusion extracellular to periplasm
   Nicotinamide [extracellular] <=> Nicotinamide [periplasm]

156. Nitrosochloramphenicol diffusion extracellular to periplasm
   Nitrosochloramphenicol [extracellular] <=> Nitrosochloramphenicol [periplasm]

157. Nitrosochloramphenicol transport, reversible, hypothetical reaction, periplasmatic
   Nitrosochloramphenicol [periplasm] <=> Nitrosochloramphenicol [cytoplasm]

158. Transport of Ammonium ion, periplasmatic
   Ammonium [periplasm] <=> Ammonium [cytoplasm]

159. Ammonium diffusion extracellular to periplasm
   Ammonium [extracellular] <=> Ammonium [periplasm]

160. nickel diffusion extracellular to periplasm
   nickel [extracellular] <=> nickel [periplasm]

161. nickel transport via ABC system, periplasmatic
   ATP [cytoplasm] + H2O [cytoplasm] + nickel [periplasm] => ADP [cytoplasm] + H+ [cytoplasm] + nickel [cytoplasm] + phosphate [cytoplasm]

162. Nitrazepam, Benzalin, Neozepam diffusion extracellular to periplasm
   Nitrazepam, Benzalin, Neozepam [extracellular] <=> Nitrazepam, Benzalin, Neozepam [periplasm]

163. Nitrazepam transport, reversible, hypothetical reaction, periplasmatic
   Nitrazepam, Benzalin, Neozepam [periplasm] <=> Nitrazepam, Benzalin, Neozepam [cytoplasm]

164. O2 transport in via diffusion, periplasmatic
   O2 [periplasm] => O2 [cytoplasm]

165. O2 diffusion extracellular to periplasm
   O2 [extracellular] <=> O2 [periplasm]

166. Protoheme diffusion extracellular to periplasm
   Protoheme [extracellular] <=> Protoheme [periplasm]

167. Heme transport via ABC system, periplasmatic
   ATP [cytoplasm] + H2O [cytoplasm] + Protoheme [periplasm] => ADP [cytoplasm] + H+ [cytoplasm] + Protoheme [cytoplasm] + phosphate [cytoplasm]

168. L-phenylalanine diffusion extracellular to periplasm
   L-phenylalanine [extracellular] <=> L-phenylalanine [periplasm]

169. L-phenylalanine reversible transport via proton symport, periplasmatic
   H+ [periplasm] + L-phenylalanine [periplasm] <=> H+ [cytoplasm] + L-phenylalanine [cytoplasm]

170. Pimelate diffusion extracellular to periplasm
   Pimelate [extracellular] <=> Pimelate [periplasm]

171. pimelate transport via diffusion, reversible, periplasmatic
   Pimelate [periplasm] <=> Pimelate [cytoplasm]

172. Transport of Orthophosphate, periplasmatic
   H+ [periplasm] + phosphate [periplasm] <=> H+ [cytoplasm] + phosphate [cytoplasm]

173. hydrogenphosphate diffusion extracellular to periplasm
   phosphate [extracellular] <=> phosphate [periplasm]

174. (R)-Pantothenate diffusion extracellular to periplasm
   (R)-Pantothenate [extracellular] <=> (R)-Pantothenate [periplasm]

175. Pantothenate sodium symporter, periplasmatic
   Sodium [periplasm] + (R)-Pantothenate [periplasm] => Sodium [cytoplasm] + (R)-Pantothenate [cytoplasm]

176. Diphosphate export via proton symport, periplasmatic
   H+ [cytoplasm] + Diphosphate [cytoplasm] => H+ [periplasm] + Diphosphate [periplasm]

177. Diphosphate diffusion extracellular to periplasm
   Diphosphate [extracellular] <=> Diphosphate [periplasm]

178. L-proline diffusion extracellular to periplasm
   L-proline [extracellular] <=> L-proline [periplasm]

179. Transport of Proline via Pat4, periplasmatic
   L-proline [periplasm] <=> L-proline [cytoplasm]

180. L-proline transport via ABC system, periplasmatic
   ATP [cytoplasm] + H2O [cytoplasm] + L-proline [periplasm] => ADP [cytoplasm] + H+ [cytoplasm] + phosphate [cytoplasm] + L-proline [cytoplasm]

181. L proline transport in via proton symport, periplasmatic
   H+ [periplasm] + L-proline [periplasm] => H+ [cytoplasm] + L-proline [cytoplasm]

182. Na+/Proline-L Symporter, periplasmatic
   Sodium [periplasm] + L-proline [periplasm] => Sodium [cytoplasm] + L-proline [cytoplasm]

183. Putrescine diffusion extracellular to periplasm
   Putrescine [extracellular] <=> Putrescine [periplasm]

184. putrescine transport in via proton symport, periplasmatic
   H+ [periplasm] + Putrescine [periplasm] => H+ [cytoplasm] + Putrescine [cytoplasm]

185. Pyridoxine diffusion extracellular to periplasm
   Pyridoxine [extracellular] <=> Pyridoxine [periplasm]

186. Pyridoxine transport via ECF transporter, periplasmatic
   ATP [cytoplasm] + H2O [cytoplasm] + Pyridoxine [periplasm] => ADP [cytoplasm] + H+ [cytoplasm] + phosphate [cytoplasm] + Pyridoxine [cytoplasm]

187. Pyridoxal diffusion extracellular to periplasm
   Pyridoxal [extracellular] <=> Pyridoxal [periplasm]

188. Pyridoxal transport via ECF transporter, periplasmatic
   ATP [cytoplasm] + H2O [cytoplasm] + Pyridoxal [periplasm] => ADP [cytoplasm] + H+ [cytoplasm] + phosphate [cytoplasm] + Pyridoxal [cytoplasm]

189. pyruvate diffusion extracellular to periplasm
   Pyruvate [extracellular] <=> Pyruvate [periplasm]

190. Transport of Pyruvate Reversible via Proton Symport, periplasmatic
   H+ [periplasm] + Pyruvate [periplasm] <=> H+ [cytoplasm] + Pyruvate [cytoplasm]

191. Riboflavin diffusion extracellular to periplasm
   Riboflavin [extracellular] <=> Riboflavin [periplasm]

192. riboflavin transport in via proton symport reversible, periplasmatic
   H+ [periplasm] + Riboflavin [periplasm] <=> H+ [cytoplasm] + Riboflavin [cytoplasm]

193. L-serine diffusion extracellular to periplasm
   L-serine [extracellular] <=> L-serine [periplasm]

194. Major Facilitator (Mfs) Tcdb:2.A.18.8.1, periplasmatic
   H+ [periplasm] + L-serine [periplasm] => H+ [cytoplasm] + L-serine [cytoplasm]

195. Major Facilitator (Mfs) Tcdb:2.A.1.44.1, periplasmatic
   L-serine [periplasm] <=> L-serine [cytoplasm]

196. sulfate diffusion extracellular to periplasm
   sulfate [extracellular] <=> sulfate [periplasm]

197. sulfate transport in via proton symport, periplasmatic
   H+ [periplasm] + sulfate [periplasm] <=> H+ [cytoplasm] + sulfate [cytoplasm]

198. Spermidine diffusion extracellular to periplasm
   Spermidine [extracellular] <=> Spermidine [periplasm]

199. spermidine transport via ABC system, periplasmatic, EC 3.6.3.31
   ATP [cytoplasm] + H2O [cytoplasm] + Spermidine [periplasm] => ADP [cytoplasm] + H+ [cytoplasm] + phosphate [cytoplasm] + Spermidine [cytoplasm]

200. Succinate diffusion extracellular to periplasm
   Succinate [extracellular] <=> Succinate [periplasm]

201. succinate transport via proton symport, periplasmatic
   H+ [periplasm] + Succinate [periplasm] <=> H+ [cytoplasm] + Succinate [cytoplasm]

202. Taurine diffusion extracellular to periplasm
   Taurine [extracellular] <=> Taurine [periplasm]

203. Taurocholate diffusion extracellular to periplasm
   taurocholate [extracellular] <=> taurocholate [periplasm]

204. taurochenodeoxycholate diffusion extracellular to periplasm
   taurochenodeoxycholate [extracellular] <=> taurochenodeoxycholate [periplasm]

205. Taurodeoxycholic acid diffusion extracellular to periplasm
   Taurodeoxycholic acid [extracellular] <=> Taurodeoxycholic acid [periplasm]

206. Thiamin diffusion extracellular to periplasm
   Thiamin [extracellular] <=> Thiamin [periplasm]

207. Thiamine Transport in via Proton Antiport, periplasmatic
   H+ [cytoplasm] + Thiamin [periplasm] <=> H+ [periplasm] + Thiamin [cytoplasm]

208. Thymidine diffusion extracellular to periplasm
   Thymidine [extracellular] <=> Thymidine [periplasm]

209. Thymidine Transport in via Proton Symport Reversible, periplasmatic
   H+ [periplasm] + Thymidine [periplasm] <=> H+ [cytoplasm] + Thymidine [cytoplasm]

210. Urea diffusion extracellular to periplasm
   Urea [extracellular] <=> Urea [periplasm]

211. Urea Transport via Facilitate Diffusion, periplasmatic
   Urea [periplasm] <=> Urea [cytoplasm]

212. L-valine diffusion extracellular to periplasm
   L-valine [extracellular] <=> L-valine [periplasm]

213. L-valine reversible transport via proton symport, periplasmatic
   H+ [periplasm] + L-valine [periplasm] <=> H+ [cytoplasm] + L-valine [cytoplasm]